# Polycyclic aromatic hydrocarbon degradation - Burkholderia pseudomallei BPC006
KEGG pathway bpq00624
Organism: Burkholderia pseudomallei BPC006 (Prokaryotes > Bacteria > Betaproteobacteria > Burkholderia)
Derived from the reference map by orthology, which does not show that the pathway is active here.
Only part of this genome's gene assignments is listed here.
Class: Metabolism > Xenobiotics biodegradation and metabolism

Reactions
3,4-Dihydroxybenzoate => 3-Carboxy-cis,cis-muconate. 3,4-Dihydroxybenzoate + Oxygen <=> 3-Carboxy-cis,cis-muconate (R01631, EC 1.13.11.3). Catalysed by protocatechuate 3,4-dioxygenase, alpha subunit: BPC006_II1746; protocatechuate 3,4-dioxygenase, beta subunit: BPC006_II1745.
